KBase model GCF_000153485.2: Synthesis and degradation of ketone bodies
Organism: Psychroflexus torquis ATCC 700755
3 reactions and 5 genes.
The model file names no subsystems; reactions are grouped by the subsystem or pathway that their identifiers have in BiGG, VMH, KEGG or MetaCyc, so a group may be only a fragment of its pathway.

1. (R)-3-Hydroxybutanoate:NAD+ oxidoreductase (rxn00992_c0), EC 1.1.1.30
   NAD + (R)-3-Hydroxybutanoate <-> NADH + H+ + Acetoacetate  (cytosol)
   Genes: P700755_RS03540

2. succinyl-CoA:acetoacetate CoA-transferase (rxn00290_c0), EC 2.8.3.5
   Succinyl-CoA + Acetoacetate <-> Succinate + Acetoacetyl-CoA  (cytosol)
   Genes: P700755_RS07060 or P700755_RS07055

3. (S)-3-hydroxy-3-methylglutaryl-CoA acetoacetate-lyase (acetyl-CoA-forming) (rxn00991_c0), EC 4.1.3.4
   HMG-CoA <-> Acetyl-CoA + Acetoacetate  (cytosol)
   Genes: P700755_RS18730 and P700755_RS14220

Genes: P700755_RS07060, P700755_RS07055, P700755_RS03540, P700755_RS18730, P700755_RS14220